One subsystem of AGORA 1.03 Enterococcus faecalis OG1RF, ATCC 47077, a genome-scale metabolic model of Enterococcus faecalis OG1RF, ATCC 47077: 71 reactions and 33 genes.

1. 2,3-Cyclic UMP 3-nucleotidohydrolase
   2,3-cyclic UMP(1-) + H2O => 3-UMP(2-) + H+  (cytosol)
   Genes: 474186.10.peg.2175 or 474186.10.peg.54

2. 2,3-Cyclic CMP 3-nucleotidohydrolase
   2,3-Cyclic CMP + H2O => 3-cmp + H+  (cytosol)
   Genes: 474186.10.peg.2175 or 474186.10.peg.54

3. 2,3-Cyclic AMP 3-nucleotidohydrolase
   2,3-Cyclic AMP + H2O => 3-AMP(2-) + H+  (cytosol)
   Genes: 474186.10.peg.2175 or 474186.10.peg.54

4. 2,3-Cyclic GMP 3-nucleotidohydrolase
   2,3-Cyclic GMP + H2O => 3-GMP + H+  (cytosol)
   Genes: 474186.10.peg.2175 or 474186.10.peg.54

5. Adenylate Kinase, EC 2.7.4.3
   AMP + ATP <=> 2 ADP  (cytosol)
   Genes: 474186.10.peg.170

6. adenylate kinase (Inorganic triphosphate), EC 2.7.4.3
   AMP + triphosphate(5-) <=> ADP + Diphosphate  (cytosol)
   Genes: 474186.10.peg.170

7. Adentylate Kinase (GTP), EC 2.7.4.10, 2.7.4.4
   AMP + GTP <=> ADP + GDP  (cytosol)
   Genes: 474186.10.peg.170

8. Adenylate Cyclase, EC 4.6.1.1
   ATP => 3,5-cyclic AMP(1-) + Diphosphate  (cytosol)
   Genes: 474186.10.peg.2012

9. ADPribose Diphosphatase, EC 3.6.1.13
   ADPribose + H2O => AMP + 2 H+ + alpha-D-Ribose 5-phosphate  (cytosol)
   Genes: 474186.10.peg.2035

10. 3, 5-Bisphosphate Nucleotidase, EC 3.1.3.7, 3.1.3.97
   H2O + adenosine 3,5-bismonophosphate(4-) => AMP + phosphate  (cytosol)

11. ATPcytidine 5-Phosphotransferase, EC 2.7.1.213, 2.7.1.48
   ATP + Cytidine => ADP + CMP + H+  (cytosol)
   Genes: 474186.10.peg.546

12. cytidine kinase (GTP), EC 2.7.1.213, 2.7.1.48
   Cytidine + GTP => CMP + GDP + H+  (cytosol)
   Genes: 474186.10.peg.546

13. Cytidylate Kinase (CMP), EC 2.7.4.14, 2.7.4.25
   ATP + CMP <=> ADP + CDP  (cytosol)
   Genes: 474186.10.peg.1242

14. adenylate kinase (CTP)
   AMP + CTP <=> ADP + CDP  (cytosol)
   Genes: 474186.10.peg.170

15. Nucleoside-Diphosphate Kinase (ATP:CDP), EC 2.7.4.6
   ATP + CDP <=> ADP + CTP  (cytosol)
   Genes: 474186.10.peg.757

16. ribonucleoside-triphosphate reductase (CTP), EC 1.17.4.2
   CTP + Reduced thioredoxin => dCTP + H2O + Oxidized thioredoxin  (cytosol)
   Genes: 474186.10.peg.2087

17. adenylate kinase (dCTP)
   AMP + dCTP <=> ADP + dCDP  (cytosol)
   Genes: 474186.10.peg.170

18. Cytidylate Kinase (dCMP), EC 2.7.4.13, 2.7.4.14, 2.7.4.25
   ATP + dCMP <=> ADP + dCDP  (cytosol)
   Genes: 474186.10.peg.1242

19. Nucleoside-Diphosphate Kinase (ATP:dCDP), EC 2.7.4.6
   ATP + dCDP <=> ADP + dCTP  (cytosol)
   Genes: 474186.10.peg.757

20. Ribonucleoside-Diphosphate Reductase (CDP), EC 1.17.4.1
   CDP + Reduced thioredoxin => dCDP + H2O + Oxidized thioredoxin  (cytosol)
   Genes: 474186.10.peg.351 and (474186.10.peg.1183 or 474186.10.peg.352) and 474186.10.peg.350

21. Deoxyuridine Kinase (ATP:Deoxyuridine), EC 2.7.1.145, 2.7.1.21
   ATP + Deoxyuridine => ADP + dUMP + H+  (cytosol)
   Genes: 474186.10.peg.1907

22. Thymidylate Synthase, EC 2.1.1.45
   dUMP + 5,10-Methylenetetrahydrofolate => 7,8-Dihydrofolate + dTMP  (cytosol)
   Genes: 474186.10.peg.1271

23. DTMP Kinase, EC 2.7.4.12, 2.7.4.13, 2.7.4.9
   ATP + dTMP => ADP + dTDP  (cytosol)
   Genes: 474186.10.peg.2097

24. adenylate kinase (dTTP)
   AMP + dTTP <=> ADP + dTDP  (cytosol)
   Genes: 474186.10.peg.170

25. Nucleoside-Diphosphate Kinase (ATP:dTDP), EC 2.7.4.6
   ATP + dTDP <=> ADP + dTTP  (cytosol)
   Genes: 474186.10.peg.757

26. ATP:dUMP Phosphotransferase
   ATP + dUMP <=> ADP + dUDP  (cytosol)
   Genes: 474186.10.peg.1801

27. adenylate kinase (dUTP)
   AMP + dUTP <=> ADP + dUDP  (cytosol)
   Genes: 474186.10.peg.170

28. Nucleoside-Diphosphate Kinase (ATP:dUDP), EC 2.7.4.6
   ATP + dUDP <=> ADP + dUTP  (cytosol)
   Genes: 474186.10.peg.757

29. Deoxyuridine Phosphorylase, EC 2.4.2.1, 2.4.2.2, 2.4.2.3
   Deoxyuridine + phosphate <=> 2-Deoxy-D-ribose 1-phosphate + uracil  (cytosol)
   Genes: 474186.10.peg.118 or (474186.10.peg.132 or 474186.10.peg.133)

30. Inosine hydrolase, EC 3.2.2.1, 3.2.2.2, 3.2.2.8
   H2O + Inosine => Hypoxanthine + D-ribose  (cytosol)
   Genes: 474186.10.peg.1557

31. hypoxanthine dehydrogenase, EC 1.17.1.4
   H2O + Hypoxanthine + NAD+ => H+ + NADH + Xanthine  (cytosol)
   Genes: 474186.10.peg.1921 or 474186.10.peg.1921

32. Purine-Nucleoside Phosphorylase (Xanthosine), EC 2.4.2.-, 2.4.2.1
   phosphate + xanthosine <=> alpha-D-Ribose 1-phosphate + Xanthine  (cytosol)
   Genes: 474186.10.peg.132 or 474186.10.peg.133

33. Purine-Nucleoside Phosphorylase (Adenosine), EC 2.4.2.1
   Adenosine + phosphate <=> Adenine + alpha-D-Ribose 1-phosphate  (cytosol)
   Genes: 474186.10.peg.132 or 474186.10.peg.133

34. adenine deaminase, EC 3.5.4.2
   Adenine + H2O + H+ => Hypoxanthine + Ammonium  (cytosol)
   Genes: 474186.10.peg.976

35. Nucleoside-Diphosphate Kinase (ATP:GDP), EC 2.7.4.6
   ATP + GDP <=> ADP + GTP  (cytosol)
   Genes: 474186.10.peg.757

36. Nucleoside-Diphosphate Kinase (ATP:UDP), EC 2.7.4.6
   ATP + UDP <=> ADP + UTP  (cytosol)
   Genes: 474186.10.peg.757

37. CTP Synthase (NH3), EC 6.3.4.2
   ATP + Ammonium + UTP => ADP + CTP + 2 H+ + phosphate  (cytosol)
   Genes: 474186.10.peg.907

38. UTPcytidine 5-phosphotransferase
   Cytidine + UTP => CMP + H+ + UDP  (cytosol)
   Genes: 474186.10.peg.546

39. ribonucleoside-triphosphate reductase (UTP), EC 1.17.4.2
   Reduced thioredoxin + UTP => dUTP + H2O + Oxidized thioredoxin  (cytosol)
   Genes: 474186.10.peg.2087

40. Uridine triphosphate:AMP phosphotransferase
   AMP + UTP <=> ADP + UDP  (cytosol)
   Genes: 474186.10.peg.170

41. 5-Nucleotidase (AMP), EC 3.1.3.5
   AMP + H2O => Adenosine + phosphate  (cytosol)
   Genes: 474186.10.peg.54

42. Ribonucleoside-Diphosphate Reductase (ADP), EC 1.17.4.1
   ADP + Reduced thioredoxin => dADP + H2O + Oxidized thioredoxin  (cytosol)
   Genes: 474186.10.peg.351 and (474186.10.peg.1183 or 474186.10.peg.352) and 474186.10.peg.350

43. adenylate kinase (dATP)
   AMP + dATP <=> ADP + dADP  (cytosol)
   Genes: 474186.10.peg.170

44. guanylate kinase (GMPdATP), EC 2.7.4.8
   dATP + GMP <=> dADP + GDP  (cytosol)
   Genes: 474186.10.peg.2364 or 474186.10.peg.1945

45. Nucleoside-Diphosphate Kinase (ATP:dADP), EC 2.7.4.6
   ATP + dADP <=> ADP + dATP  (cytosol)
   Genes: 474186.10.peg.757

46. ATP:AMP Phosphotransferase Ec:2.7.4.11
   ATP + dAMP(2-) <=> ADP + dADP  (cytosol)
   Genes: 474186.10.peg.170

47. Ribonucleoside-Diphosphate Reductase (GDP), EC 1.17.4.1
   GDP + Reduced thioredoxin => dGDP + H2O + Oxidized thioredoxin  (cytosol)
   Genes: 474186.10.peg.351 and (474186.10.peg.1183 or 474186.10.peg.352) and 474186.10.peg.350

48. adenylate kinase (dGTP)
   AMP + dGTP <=> ADP + dGDP  (cytosol)
   Genes: 474186.10.peg.170

49. Deoxyguanylate Kinase (dGMP:ATP), EC 2.7.4.12, 2.7.4.13, 2.7.4.8
   ATP + dGMP <=> ADP + dGDP  (cytosol)
   Genes: 474186.10.peg.2364 or 474186.10.peg.1945

50. Nucleoside-Diphosphate Kinase (ATP:dGDP), EC 2.7.4.6
   ATP + dGDP <=> ADP + dGTP  (cytosol)
   Genes: 474186.10.peg.757

51. Ribonucleoside-Diphosphate Reductase (UDP), EC 1.17.4.1
   Reduced thioredoxin + UDP => dUDP + H2O + Oxidized thioredoxin  (cytosol)
   Genes: 474186.10.peg.351 and (474186.10.peg.1183 or 474186.10.peg.352) and 474186.10.peg.350

52. ribonucleoside-triphosphate reductase (ATP), EC 1.17.4.2
   ATP + Reduced thioredoxin => dATP + H2O + Oxidized thioredoxin  (cytosol)
   Genes: 474186.10.peg.2087

53. ribonucleoside-triphosphate reductase (GTP), EC 1.17.4.2
   GTP + Reduced thioredoxin => dGTP + H2O + Oxidized thioredoxin  (cytosol)
   Genes: 474186.10.peg.2087

54. Thymidine Kinase (ATP:Thymidine), EC 2.7.1.145, 2.7.1.21
   ATP + Thymidine => ADP + dTMP + H+  (cytosol)
   Genes: 474186.10.peg.1907

55. UMP Kinase, EC 2.7.4.14, 2.7.4.22, 2.7.4.4
   ATP + UMP <=> ADP + UDP  (cytosol)
   Genes: 474186.10.peg.1801

56. Adenylosuccinate Synthase, EC 6.3.4.4
   L-aspartate(1-) + GTP + IMP => N6-(1,2-Dicarboxyethyl)-AMP + GDP + 2 H+ + phosphate  (cytosol)
   Genes: 474186.10.peg.13

57. ITPcytidine 5-phosphotransferase
   Cytidine + ITP(3-) => CMP + H+ + IDP(3-)  (cytosol)
   Genes: 474186.10.peg.1242

58. Nucleoside-Diphosphate Kinase (ATP:IDP), EC 2.7.4.6
   ATP + IDP(3-) <=> ADP + ITP(3-)  (cytosol)
   Genes: 474186.10.peg.757

59. Deoxyadenosine Deaminase, EC 3.5.4.4
   2-deoxyadenosine + H2O + H+ => Deoxyinosine + Ammonium  (cytosol)
   Genes: 474186.10.peg.116

60. Deoxyadenosine Kinase, EC 2.7.1.145, 2.7.1.74, 2.7.1.76
   ATP + 2-deoxyadenosine => ADP + dAMP(2-) + H+  (cytosol)
   Genes: 474186.10.peg.468 and 474186.10.peg.468

61. 5-Nucleotidase (dAMP), EC 3.1.3.5, 3.1.3.89
   dAMP(2-) + H2O => 2-deoxyadenosine + phosphate  (cytosol)
   Genes: 474186.10.peg.54

62. Guanylate Kinase (GMP:ATP), EC 2.7.4.8
   ATP + GMP <=> ADP + GDP  (cytosol)
   Genes: 474186.10.peg.2364 or 474186.10.peg.1945

63. GMP Reductase, EC 1.7.1.7
   GMP + 2 H+ + NADPH => IMP + NADP+ + Ammonium  (cytosol)
   Genes: 474186.10.peg.1830

64. IMP Dehydrogenase, EC 1.1.1.205
   H2O + IMP + NAD+ => H+ + NADH + Xanthosine 5-phosphate  (cytosol)
   Genes: 474186.10.peg.2508

65. GMP Synthase, EC 6.3.5.2
   ATP + L-glutamine + H2O + Xanthosine 5-phosphate => AMP + L-glutamate(1-) + GMP + 2 H+ + Diphosphate  (cytosol)
   Genes: 474186.10.peg.112 or 474186.10.peg.1573

66. 5-Nucleotidase (GMP), EC 3.1.3.5
   GMP + H2O => Guanosine + phosphate  (cytosol)
   Genes: 474186.10.peg.54

67. Guanosine ribohydrolase, EC 3.2.2.1, 3.2.2.8
   Guanosine + H2O => Guanine + D-ribose  (cytosol)
   Genes: 474186.10.peg.1557

68. 5-Nucleotidase (XMP), EC 3.1.3.5
   H2O + Xanthosine 5-phosphate => phosphate + xanthosine  (cytosol)
   Genes: 474186.10.peg.54

69. Xanthosine hydrolase, EC 3.2.2.1
   H2O + xanthosine => D-ribose + Xanthine  (cytosol)
   Genes: 474186.10.peg.1557

70. 5-Nucleotidase (dGMP), EC 3.1.3.5, 3.1.3.89
   dGMP + H2O => Deoxyguanosine + phosphate  (cytosol)
   Genes: 474186.10.peg.54

71. ATP:Deoxyguanosine 5-Phosphotransferase
   ATP + Deoxyguanosine => ADP + dGMP + H+  (cytosol)
   Genes: 474186.10.peg.468 and 474186.10.peg.468

Genes: 474186.10.peg.2175, 474186.10.peg.54, 474186.10.peg.976, 474186.10.peg.170, 474186.10.peg.2012, 474186.10.peg.2035, 474186.10.peg.13, 474186.10.peg.907, 474186.10.peg.546, 474186.10.peg.1242, 474186.10.peg.116, 474186.10.peg.468, 474186.10.peg.2364, 474186.10.peg.1945, 474186.10.peg.2097, 474186.10.peg.1907, 474186.10.peg.118, 474186.10.peg.132, 474186.10.peg.133, 474186.10.peg.1830, 474186.10.peg.112, 474186.10.peg.1573, 474186.10.peg.1557, 474186.10.peg.1921, 474186.10.peg.2508, 474186.10.peg.757, 474186.10.peg.351, 474186.10.peg.1183, 474186.10.peg.352, 474186.10.peg.350, 474186.10.peg.2087, 474186.10.peg.1271, 474186.10.peg.1801

Subsystem: Nucleotide interconversion